AGORA2 Klebsiella pneumoniae UHKPC01: Tetrahydrobiopterin metabolism
Organism: Klebsiella pneumoniae UHKPC01
3 reactions and 2 genes.
Reactions are grouped by the subsystem they have in other AGORA2 strains.

1. 6, 7-Dihydropteridine Reductase (DHPR), EC 1.5.1.34
   6,7-dihydrobiopterin + H+ + NADH → NAD+ + 5,6,7,8-tetrahydrobiopterin  (cytoplasm)
   Genes: HK56_RS08205

2. GTP Cyclohydrolase I (GTPCI), EC 3.5.4.16
   GTP + H2O → 7,8-dihydroneopterin 3-triphosphate(4-) + Formate + H+  (cytoplasm)
   Genes: 1284811.3.5020_1.peg

3. NADPH:6, 7-Dihydropteridine Oxidoreductase Ec:1.5.1.34 (r0398)
   6,7-dihydrobiopterin + H+ + NADPH → NADP+ + 5,6,7,8-tetrahydrobiopterin  (cytoplasm)
   Genes: HK56_RS08205

Genes: HK56_RS08205, 1284811.3.5020_1.peg